A KEGG organism pathway
Organism: Auxenochlorella protothecoides (Eukaryotes > Plants > Green algae > Trebouxiophyceae) (part 4 of 9)
Projected from a reference pathway through KEGG orthologs, so not all of it need apply to this organism.

[Reaction sequence 51]
(12) Dihydrofolate <=> Tetrahydrofolate. Tetrahydrofolate + NAD+ <=> Dihydrofolate + NADH + H+ (R00936, EC 1.5.1.3). Catalysed by dihydrofolate reductase / thymidylate synthase: F751_2439. Alternatively: Tetrahydrofolate + NADP+ <=> Dihydrofolate + NADPH + H+ (R00939, EC 1.5.1.3). Catalysed by dihydrofolate reductase / thymidylate synthase: F751_2439.

[Reaction sequence 52]
(1) L-Leucine <=> 4-Methyl-2-oxopentanoate. L-Leucine + 2-Oxoglutarate <=> 4-Methyl-2-oxopentanoate + L-Glutamate (R01090, EC 2.6.1.42). Catalysed by branched-chain amino acid aminotransferase: F751_2820, F751_4588.
(2) 4-Methyl-2-oxopentanoate + Enzyme N6-(lipoyl)lysine => [Dihydrolipoyllysine-residue (2-methylpropanoyl)transferase] S-(3-methylbutanoyl)dihydrolipoyllysine. 4-Methyl-2-oxopentanoate + Thiamin diphosphate <=> 3-Methyl-1-hydroxybutyl-ThPP + CO2 (R07601, EC 1.2.4.4). Catalysed by 2-oxoisovalerate dehydrogenase E1 component subunit alpha: F751_1234; 2-oxoisovalerate dehydrogenase E1 component subunit beta: F751_4000. Then: 3-Methyl-1-hydroxybutyl-ThPP + Enzyme N6-(lipoyl)lysine <=> [Dihydrolipoyllysine-residue (2-methylpropanoyl)transferase] S-(3-methylbutanoyl)dihydrolipoyllysine + Thiamin diphosphate (R07602, EC 1.2.4.4). Catalysed by 2-oxoisovalerate dehydrogenase E1 component subunit alpha: F751_1234; 2-oxoisovalerate dehydrogenase E1 component subunit beta: F751_4000.
(3) [Dihydrolipoyllysine-residue (2-methylpropanoyl)transferase] S-(3-methylbutanoyl)dihydrolipoyllysine <=> 3-Methylbutanoyl-CoA + Enzyme N6-(dihydrolipoyl)lysine. 3-Methylbutanoyl-CoA + Enzyme N6-(dihydrolipoyl)lysine <=> CoA + [Dihydrolipoyllysine-residue (2-methylpropanoyl)transferase] S-(3-methylbutanoyl)dihydrolipoyllysine (R04097, EC 2.3.1.168). Catalysed by 2-oxoisovalerate dehydrogenase E2 component (dihydrolipoyl transacylase): F751_1721.
(4) Enzyme N6-(dihydrolipoyl)lysine <=> Enzyme N6-(lipoyl)lysine. Reaction R07618 (F751_2610, F751_3854), as in step 6 of reaction sequence 5.
(5) From the product of step 3: 3-Methylbutanoyl-CoA <=> 3-Methylcrotonyl-CoA. 3-Methylbutanoyl-CoA + FAD <=> 3-Methylcrotonyl-CoA + FADH2 (R04095, EC 1.3.8.4, 1.3.8.7). Catalysed by acyl-CoA dehydrogenase: F751_5052; isovaleryl-CoA dehydrogenase: F751_6868.
(6) 3-Methylcrotonyl-CoA <=> 3-Methylglutaconyl-CoA. ATP + 3-Methylcrotonyl-CoA + HCO3- <=> ADP + Orthophosphate + 3-Methylglutaconyl-CoA (R04138, EC 6.4.1.4). Catalysed by 3-methylcrotonyl-CoA carboxylase beta subunit: F751_6178.
(7) 3-Methylglutaconyl-CoA <=> (S)-3-Hydroxy-3-methylglutaryl-CoA. (S)-3-Hydroxy-3-methylglutaryl-CoA <=> 3-Methylglutaconyl-CoA + H2O (R02085, EC 4.2.1.18). Catalysed by methylglutaconyl-CoA hydratase: F751_4812.
(8) (S)-3-Hydroxy-3-methylglutaryl-CoA <=> Acetoacetate. (S)-3-Hydroxy-3-methylglutaryl-CoA <=> Acetyl-CoA + Acetoacetate (R01360, EC 4.1.3.4). Catalysed by hydroxymethylglutaryl-CoA lyase: F751_0499.

[Reaction sequence 53 (genes listed for only part of it)]
(1) Geranylgeranyl diphosphate <=> Prephytoene diphosphate. Reaction R02065. No gene is listed for this step.
(2) Prephytoene diphosphate <=> 15-cis-Phytoene. Reaction R04218. No gene is listed for this step.
(3) 15-cis-Phytoene <=> 15,9'-dicis-Phytofluene. 15-cis-Phytoene + Plastoquinone <=> 15,9'-dicis-Phytofluene + Plastoquinol (R09653, EC 1.3.5.5). Catalysed by 15-cis-phytoene desaturase: F751_0480.
(4) 15,9'-dicis-Phytofluene <=> 9,15,9'-tricis-zeta-Carotene. 15,9'-dicis-Phytofluene + Plastoquinone <=> 9,15,9'-tricis-zeta-Carotene + Plastoquinol (R09654, EC 1.3.5.5). Catalysed by 15-cis-phytoene desaturase: F751_0480.
(5) 9,15,9'-tricis-zeta-Carotene <=> 9,9'-dicis-zeta-Carotene (R09655, EC 5.2.1.12). Catalysed by zeta-carotene isomerase: F751_1881.
(6) 9,9'-dicis-zeta-Carotene <=> 7,9,9'-tricis-Neurosporene. 9,9'-dicis-zeta-Carotene + Quinone <=> 7,9,9'-tricis-Neurosporene + Hydroquinone (R09656, EC 1.3.5.6). Catalysed by zeta-carotene desaturase: F751_3908.
(7) 7,9,9'-tricis-Neurosporene <=> 7,9,7',9'-tetracis-Lycopene. 7,9,9'-tricis-Neurosporene + Quinone <=> 7,9,7',9'-tetracis-Lycopene + Hydroquinone (R09658, EC 1.3.5.6). Catalysed by zeta-carotene desaturase: F751_3908.
(8) 7,9,7',9'-tetracis-Lycopene <=> Lycopene (R07512, EC 5.2.1.13). Catalysed by prolycopene isomerase: F751_6063.
(9) From the product of step 2: 15-cis-Phytoene <=> all-trans-Phytofluene. Reaction R09692. No gene is listed for this step.
(10) all-trans-Phytofluene <=> all-trans-zeta-Carotene. all-trans-Phytofluene + Acceptor <=> all-trans-zeta-Carotene + Reduced acceptor (R04787, EC 1.3.5.5). Catalysed by 15-cis-phytoene desaturase: F751_0480.
(11) all-trans-zeta-Carotene <=> all-trans-Neurosporene. all-trans-zeta-Carotene + Reduced acceptor + Oxygen <=> all-trans-Neurosporene + 2 H2O + Acceptor (R04798, EC 1.3.5.6). Catalysed by zeta-carotene desaturase: F751_3908.
(12) all-trans-Neurosporene <=> Lycopene. all-trans-Neurosporene + Reduced acceptor + Oxygen <=> Lycopene + Acceptor + 2 H2O (R04800, EC 1.3.5.6). Catalysed by zeta-carotene desaturase: F751_3908.

[Reaction sequence 54 (genes listed for only part of it)]
(1) Chorismate <=> Isochorismate (R01717, EC 5.4.4.2). Catalysed by isochorismate synthase / 2-succinyl-5-enolpyruvyl-6-hydroxy-3-cyclohexene-1-carboxylate synthase / 2-succinyl-6-hydroxy-2,4-cyclohexadiene-1-carboxylate synthase / o-succinylbenzoate synthase: F751_1303.
(2) Isochorismate <=> 2-Succinyl-5-enolpyruvyl-6-hydroxy-3-cyclohexene-1-carboxylate. Isochorismate + 2-Oxoglutarate <=> 2-Succinyl-5-enolpyruvyl-6-hydroxy-3-cyclohexene-1-carboxylate + CO2 (R08165, EC 2.2.1.9). Catalysed by isochorismate synthase / 2-succinyl-5-enolpyruvyl-6-hydroxy-3-cyclohexene-1-carboxylate synthase / 2-succinyl-6-hydroxy-2,4-cyclohexadiene-1-carboxylate synthase / o-succinylbenzoate synthase: F751_1303.
(3) 2-Succinyl-5-enolpyruvyl-6-hydroxy-3-cyclohexene-1-carboxylate <=> (1R,6R)-6-Hydroxy-2-succinylcyclohexa-2,4-diene-1-carboxylate. 2-Succinyl-5-enolpyruvyl-6-hydroxy-3-cyclohexene-1-carboxylate <=> (1R,6R)-6-Hydroxy-2-succinylcyclohexa-2,4-diene-1-carboxylate + Pyruvate (R08166, EC 4.2.99.20). Catalysed by isochorismate synthase / 2-succinyl-5-enolpyruvyl-6-hydroxy-3-cyclohexene-1-carboxylate synthase / 2-succinyl-6-hydroxy-2,4-cyclohexadiene-1-carboxylate synthase / o-succinylbenzoate synthase: F751_1303.
(4) (1R,6R)-6-Hydroxy-2-succinylcyclohexa-2,4-diene-1-carboxylate <=> 2-Succinylbenzoate. 2-Succinylbenzoate + H2O <=> (1R,6R)-6-Hydroxy-2-succinylcyclohexa-2,4-diene-1-carboxylate (R04031, EC 4.2.1.113). Catalysed by isochorismate synthase / 2-succinyl-5-enolpyruvyl-6-hydroxy-3-cyclohexene-1-carboxylate synthase / 2-succinyl-6-hydroxy-2,4-cyclohexadiene-1-carboxylate synthase / o-succinylbenzoate synthase: F751_1303.
(5) 2-Succinylbenzoate <=> 2-Succinylbenzoyl-CoA. ATP + 2-Succinylbenzoate + CoA <=> AMP + Diphosphate + 2-Succinylbenzoyl-CoA (R04030, EC 6.2.1.26). Catalysed by o-succinylbenzoate---CoA ligase: F751_1526.
(6) 2-Succinylbenzoyl-CoA <=> 1,4-Dihydroxy-2-naphthoyl-CoA. 2-Succinylbenzoyl-CoA <=> 1,4-Dihydroxy-2-naphthoyl-CoA + H2O (R07263, EC 4.1.3.36). Catalysed by naphthoate synthase: F751_1850.
(7) 1,4-Dihydroxy-2-naphthoyl-CoA <=> 1,4-Dihydroxy-2-naphthoate. Reaction R07262. No gene is listed for this step.
(8) 1,4-Dihydroxy-2-naphthoate <=> 2-Carboxy-1,4-naphthoquinone. Reaction R12254. No gene is listed for this step.
(9) 2-Carboxy-1,4-naphthoquinone + Phytyl diphosphate <=> 2-Phytyl-1,4-naphthoquinone. Phytyl diphosphate + 2-Carboxy-1,4-naphthoquinone <=> 2-Phytyl-1,4-naphthoquinone + Diphosphate + CO2 (R12255, EC 2.5.1.130). Catalysed by 2-carboxy-1,4-naphthoquinone phytyltransferase: F751_5387.
(10) 2-Phytyl-1,4-naphthoquinone <=> Demethylphylloquinol. 2-Phytyl-1,4-naphthoquinone + NADPH + H+ <=> Demethylphylloquinol + NADP+ (R11061, EC 1.6.5.12). Catalysed by demethylphylloquinone reductase: F751_3208.
(11) Demethylphylloquinol <=> Phylloquinol. Demethylphylloquinol + S-Adenosyl-L-methionine <=> Phylloquinol + S-Adenosyl-L-homocysteine (R04994, EC 2.1.1.329). Catalysed by demethylphylloquinol methyltransferase: F751_2917.

[Reaction sequence 55 (genes listed for only part of it)]
(1) 5-Phospho-alpha-D-ribose 1-diphosphate + L-Glutamine <=> 5-Phosphoribosylamine. Reaction R01072. No gene is listed for this step.
(2) 5-Phosphoribosylamine <=> 5'-Phosphoribosylglycinamide. ATP + 5-Phosphoribosylamine + Glycine <=> ADP + Orthophosphate + 5'-Phosphoribosylglycinamide (R04144, EC 6.3.4.13). Catalysed by phosphoribosylamine---glycine ligase: F751_4453.
(3) 5'-Phosphoribosylglycinamide <=> 5'-Phosphoribosyl-N-formylglycinamide. 10-Formyltetrahydrofolate + 5'-Phosphoribosylglycinamide <=> Tetrahydrofolate + 5'-Phosphoribosyl-N-formylglycinamide (R04325, EC 2.1.2.2). Catalysed by phosphoribosylglycinamide formyltransferase: F751_6733.
(4) 5'-Phosphoribosyl-N-formylglycinamide <=> 2-(Formamido)-N1-(5'-phosphoribosyl)acetamidine. ATP + 5'-Phosphoribosyl-N-formylglycinamide + L-Glutamine + H2O <=> ADP + Orthophosphate + 2-(Formamido)-N1-(5'-phosphoribosyl)acetamidine + L-Glutamate (R04463, EC 6.3.5.3). Catalysed by phosphoribosylformylglycinamidine synthase: F751_2988.
(5) 2-(Formamido)-N1-(5'-phosphoribosyl)acetamidine <=> Aminoimidazole ribotide. ATP + 2-(Formamido)-N1-(5'-phosphoribosyl)acetamidine <=> ADP + Orthophosphate + Aminoimidazole ribotide (R04208, EC 6.3.3.1). Catalysed by phosphoribosylformylglycinamidine cyclo-ligase: F751_5892.
(6) Aminoimidazole ribotide <=> 5-Carboxyamino-1-(5-phospho-D-ribosyl)imidazole. Reaction R07404. No gene is listed for this step.
(7) 5-Carboxyamino-1-(5-phospho-D-ribosyl)imidazole <=> 1-(5-Phospho-D-ribosyl)-5-amino-4-imidazolecarboxylate. Reaction R07405. No gene is listed for this step.
* Alternative to steps 6-7: Aminoimidazole ribotide <=> 1-(5-Phospho-D-ribosyl)-5-amino-4-imidazolecarboxylate. 1-(5-Phospho-D-ribosyl)-5-amino-4-imidazolecarboxylate <=> Aminoimidazole ribotide + CO2 (R04209, EC 4.1.1.21). Catalysed by phosphoribosylaminoimidazole carboxylase: F751_2359.
(8) 1-(5-Phospho-D-ribosyl)-5-amino-4-imidazolecarboxylate <=> 1-(5'-Phosphoribosyl)-5-amino-4-(N-succinocarboxamide)-imidazole. ATP + 1-(5-Phospho-D-ribosyl)-5-amino-4-imidazolecarboxylate + L-Aspartate <=> ADP + Orthophosphate + 1-(5'-Phosphoribosyl)-5-amino-4-(N-succinocarboxamide)-imidazole (R04591, EC 6.3.2.6). Catalysed by phosphoribosylaminoimidazole-succinocarboxamide synthase: F751_6437.
(9) 1-(5'-Phosphoribosyl)-5-amino-4-(N-succinocarboxamide)-imidazole <=> 1-(5'-Phosphoribosyl)-5-amino-4-imidazolecarboxamide. Reaction R04559. No gene is listed for this step.
(10) 1-(5'-Phosphoribosyl)-5-amino-4-imidazolecarboxamide <=> 1-(5'-Phosphoribosyl)-5-formamido-4-imidazolecarboxamide. 10-Formyltetrahydrofolate + 1-(5'-Phosphoribosyl)-5-amino-4-imidazolecarboxamide <=> Tetrahydrofolate + 1-(5'-Phosphoribosyl)-5-formamido-4-imidazolecarboxamide (R04560, EC 2.1.2.3). Catalysed by phosphoribosylaminoimidazolecarboxamide formyltransferase / IMP cyclohydrolase: F751_4352.
(11) 1-(5'-Phosphoribosyl)-5-formamido-4-imidazolecarboxamide <=> IMP. IMP + H2O <=> 1-(5'-Phosphoribosyl)-5-formamido-4-imidazolecarboxamide (R01127, EC 3.5.4.10). Catalysed by phosphoribosylaminoimidazolecarboxamide formyltransferase / IMP cyclohydrolase: F751_4352.

[Reaction sequence 56]
(1) D-Fructose 6-phosphate <=> D-Mannose 6-phosphate. D-Mannose 6-phosphate <=> D-Fructose 6-phosphate (R00772, EC 5.3.1.8). Catalysed by mannose-6-phosphate isomerase: F751_1852.
(2) D-Mannose 6-phosphate <=> D-Mannose 1-phosphate. Reaction R01818 (F751_0865), as in step 2 of reaction sequence 45.
(3) D-Mannose 1-phosphate <=> GDP-mannose. Reaction R00885 (F751_6622), as in step 3 of reaction sequence 45.
(4) GDP-mannose <=> GDP-L-galactose (R00889, EC 5.1.3.18). Catalysed by GDP-D-mannose 3', 5'-epimerase: F751_1084.
(5) GDP-L-galactose <=> beta-L-Galactose 1-phosphate. GDP-L-galactose + D-Mannose 1-phosphate <=> beta-L-Galactose 1-phosphate + GDP-mannose (R07678, EC 2.7.7.69). Catalysed by GDP-L-galactose phosphorylase: F751_3621.
(6) beta-L-Galactose 1-phosphate <=> L-Galactose. beta-L-Galactose 1-phosphate + H2O <=> L-Galactose + Orthophosphate (R07674, EC 3.1.3.93). Catalysed by inositol-phosphate phosphatase / L-galactose 1-phosphate phosphatase / histidinol-phosphatase: F751_5675.
(7) L-Galactose <=> L-Galactono-1,4-lactone. L-Galactose + NAD+ <=> L-Galactono-1,4-lactone + NADH + H+ (R07675, EC 1.1.1.316). Catalysed by L-galactose dehydrogenase: F751_2396.
(8) L-Galactono-1,4-lactone <=> Ascorbate. L-Galactono-1,4-lactone + 2 Ferricytochrome c <=> Ascorbate + 2 Ferrocytochrome c + 2 H+ (R00640, EC 1.3.2.3). Catalysed by L-galactono-1,4-lactone dehydrogenase: F751_5711.

[Reaction sequence 57 (genes listed for only part of it)]
(1) L-Glutamate <=> L-Glutamyl-tRNA(Glu). tRNA(Glu) + L-Glutamate + ATP <=> L-Glutamyl-tRNA(Glu) + Diphosphate + AMP (R05578, EC 6.1.1.17). Catalysed by glutamyl-tRNA synthetase: F751_1407, F751_4091.
(2) L-Glutamyl-tRNA(Glu) <=> (S)-4-Amino-5-oxopentanoate. L-Glutamyl-tRNA(Glu) + NADPH + H+ <=> (S)-4-Amino-5-oxopentanoate + tRNA(Glu) + NADP+ (R04109, EC 1.2.1.70). Catalysed by glutamyl-tRNA reductase: F751_5527.
(3) (S)-4-Amino-5-oxopentanoate <=> 5-Aminolevulinate. 5-Aminolevulinate <=> (S)-4-Amino-5-oxopentanoate (R02272, EC 5.4.3.8). Catalysed by glutamate-1-semialdehyde 2,1-aminomutase: F751_2870.
(4) 5-Aminolevulinate <=> Porphobilinogen. Reaction R00036. No gene is listed for this step.
(5) Porphobilinogen <=> Hydroxymethylbilane. 4 Porphobilinogen + H2O <=> Hydroxymethylbilane + 4 Ammonia (R00084, EC 2.5.1.61). Catalysed by hydroxymethylbilane synthase: F751_6019.
(6) Hydroxymethylbilane <=> Uroporphyrinogen III. Reaction R03165. No gene is listed for this step.
(7) Uroporphyrinogen III <=> Coproporphyrinogen III. Uroporphyrinogen III <=> Coproporphyrinogen III + 4 CO2 (R03197, EC 4.1.1.37). Catalysed by uroporphyrinogen decarboxylase: F751_1397, F751_6135.
(8) Coproporphyrinogen III <=> Protoporphyrinogen IX. Coproporphyrinogen III + Oxygen <=> Protoporphyrinogen IX + 2 CO2 + 2 H2O (R03220, EC 1.3.3.3). Catalysed by coproporphyrinogen III oxidase: F751_1118.
(9) Protoporphyrinogen IX <=> Protoporphyrin. Protoporphyrinogen IX + 3 Oxygen <=> Protoporphyrin + 3 Hydrogen peroxide (R03222, EC 1.3.3.4). Catalysed by protoporphyrinogen/coproporphyrinogen III oxidase: F751_6699.
(10) Protoporphyrin <=> Heme. Protoporphyrin + Fe2+ <=> Heme + 2 H+ (R00310, EC 4.98.1.1). Catalysed by protoporphyrin/coproporphyrin ferrochelatase: F751_5416.

[Reaction sequence 58 (genes listed for only part of it)]
(1) Malonyl-[acyl-carrier protein] <=> Malonyl-[acp] methyl ester. Reaction R09543. No gene is listed for this step.
(2) Malonyl-[acp] methyl ester <=> 3-Ketoglutaryl-[acp] methyl ester. Malonyl-[acp] methyl ester + Malonyl-[acyl-carrier protein] <=> 3-Ketoglutaryl-[acp] methyl ester + CO2 + Acyl-carrier protein (R10115, EC 2.3.1.179). Catalysed by 3-oxoacyl-[acyl-carrier-protein] synthase II: F751_3006, F751_3660, F751_6045.
(3) 3-Ketoglutaryl-[acp] methyl ester <=> 3-Hydroxyglutaryl-[acp] methyl ester. 3-Ketoglutaryl-[acp] methyl ester + NADPH + H+ <=> 3-Hydroxyglutaryl-[acp] methyl ester + NADP+ (R10116, EC 1.1.1.100). Catalysed by 3-oxoacyl-[acyl-carrier protein] reductase: F751_1955, F751_1957.
(4) 3-Hydroxyglutaryl-[acp] methyl ester <=> Enoylglutaryl-[acp] methyl ester. 3-Hydroxyglutaryl-[acp] methyl ester <=> Enoylglutaryl-[acp] methyl ester + H2O (R10117, EC 4.2.1.59). Catalysed by 3-hydroxyacyl-[acyl-carrier-protein] dehydratase: F751_3256.
(5) Enoylglutaryl-[acp] methyl ester <=> Glutaryl-[acp] methyl ester. Enoylglutaryl-[acp] methyl ester + NADPH + H+ <=> Glutaryl-[acp] methyl ester + NADP+ (R10118, EC 1.3.1.10). Catalysed by enoyl-[acyl-carrier protein] reductase I: F751_0649.
(6) Glutaryl-[acp] methyl ester <=> 3-Ketopimeloyl-[acp] methyl ester. Glutaryl-[acp] methyl ester + Malonyl-[acyl-carrier protein] <=> 3-Ketopimeloyl-[acp] methyl ester + CO2 + Acyl-carrier protein (R10119, EC 2.3.1.179). Catalysed by 3-oxoacyl-[acyl-carrier-protein] synthase II: F751_3006, F751_3660, F751_6045.
(7) 3-Ketopimeloyl-[acp] methyl ester <=> 3-Hydroxypimeloyl-[acp] methyl ester. 3-Ketopimeloyl-[acp] methyl ester + NADPH + H+ <=> 3-Hydroxypimeloyl-[acp] methyl ester + NADP+ (R10120, EC 1.1.1.100). Catalysed by 3-oxoacyl-[acyl-carrier protein] reductase: F751_1955, F751_1957.
(8) 3-Hydroxypimeloyl-[acp] methyl ester <=> Enoylpimeloyl-[acp] methyl ester. 3-Hydroxypimeloyl-[acp] methyl ester <=> Enoylpimeloyl-[acp] methyl ester + H2O (R10121, EC 4.2.1.59). Catalysed by 3-hydroxyacyl-[acyl-carrier-protein] dehydratase: F751_3256.
(9) Enoylpimeloyl-[acp] methyl ester <=> Pimeloyl-[acyl-carrier protein] methyl ester. Enoylpimeloyl-[acp] methyl ester + NADPH + H+ <=> Pimeloyl-[acyl-carrier protein] methyl ester + NADP+ (R10122, EC 1.3.1.10). Catalysed by enoyl-[acyl-carrier protein] reductase I: F751_0649.
(10) Pimeloyl-[acyl-carrier protein] methyl ester <=> Pimeloyl-[acyl-carrier protein]. Reaction R09725. No gene is listed for this step.

[Reaction sequence 59 (genes listed for only part of it)]
(1) L-Methionine <=> S-Adenosyl-L-methionine. Orthophosphate + Diphosphate + S-Adenosyl-L-methionine <=> ATP + L-Methionine + H2O (R00177, EC 2.5.1.6). Catalysed by S-adenosylmethionine synthetase: F751_3052.
(2) S-Adenosyl-L-methionine <=> S-Adenosylmethioninamine. Reaction R00178. No gene is listed for this step.
(3) S-Adenosylmethioninamine <=> 5'-Methylthioadenosine. S-Adenosylmethioninamine + Putrescine <=> 5'-Methylthioadenosine + Spermidine (R01920, EC 2.5.1.16). Catalysed by spermidine synthase: F751_5676.
(4) 5'-Methylthioadenosine <=> 5-Methylthio-D-ribose. 5'-Methylthioadenosine + H2O <=> Adenine + 5-Methylthio-D-ribose (R01401, EC 3.2.2.16). Catalysed by 5'-methylthioadenosine nucleosidase: F751_3141.
(5) 5-Methylthio-D-ribose <=> S-Methyl-5-thio-D-ribose 1-phosphate. ATP + 5-Methylthio-D-ribose <=> ADP + S-Methyl-5-thio-D-ribose 1-phosphate (R04143, EC 2.7.1.100). Catalysed by 5-methylthioribose kinase: F751_1297.
(6) S-Methyl-5-thio-D-ribose 1-phosphate <=> S-Methyl-5-thio-D-ribulose 1-phosphate. Reaction R04420. No gene is listed for this step.
(7) S-Methyl-5-thio-D-ribulose 1-phosphate <=> 2,3-Diketo-5-methylthiopentyl-1-phosphate. S-Methyl-5-thio-D-ribulose 1-phosphate <=> 2,3-Diketo-5-methylthiopentyl-1-phosphate + H2O (R07392, EC 4.2.1.109). Catalysed by methylthioribulose 1-phosphate dehydratase / enolase-phosphatase E1: F751_1034.
(8) 2,3-Diketo-5-methylthiopentyl-1-phosphate <=> 2-Hydroxy-3-keto-5-methylthiopentenyl-1-phosphate. Reaction R07393. No gene is listed for this step.
(9) 2-Hydroxy-3-keto-5-methylthiopentenyl-1-phosphate <=> 1,2-Dihydroxy-5-(methylthio)pent-1-en-3-one. Reaction R07394. No gene is listed for this step.
* Alternative to steps 8-9: 2,3-Diketo-5-methylthiopentyl-1-phosphate <=> 1,2-Dihydroxy-5-(methylthio)pent-1-en-3-one. 2,3-Diketo-5-methylthiopentyl-1-phosphate + H2O <=> 1,2-Dihydroxy-5-(methylthio)pent-1-en-3-one + Orthophosphate (R07395, EC 3.1.3.77). Catalysed by methylthioribulose 1-phosphate dehydratase / enolase-phosphatase E1: F751_1034.
(10) 1,2-Dihydroxy-5-(methylthio)pent-1-en-3-one <=> 4-Methylthio-2-oxobutanoic acid. 1,2-Dihydroxy-5-(methylthio)pent-1-en-3-one + Oxygen <=> 4-Methylthio-2-oxobutanoic acid + Formate (R07364, EC 1.13.11.54). Catalysed by 1,2-dihydroxy-3-keto-5-methylthiopentene dioxygenase: F751_6856.
(11) 4-Methylthio-2-oxobutanoic acid => L-Methionine. Reaction R07396 or R12507. No gene is listed for this step.

[Reaction sequence 60 (genes listed for only part of it)]
(1) AMP <=> IMP. AMP + H2O <=> IMP + Ammonia (R00181, EC 3.5.4.6). Catalysed by AMP deaminase: F751_4597.
(2) IMP <=> Inosine. IMP + H2O <=> Inosine + Orthophosphate (R01126, EC 3.1.3.5, 3.1.3.99, 3.1.3.-). Catalysed by 5'-nucleotidase: F751_5601; 5'/3'-nucleotidase: F751_6250; IMP and pyridine-specific 5'-nucleotidase: F751_2896.
(3) From the substrate of step 1: AMP <=> Adenosine. AMP + H2O <=> Adenosine + Orthophosphate (R00183, EC 3.1.3.5). Catalysed by 5'-nucleotidase: F751_5601; 5'/3'-nucleotidase: F751_6250.
(4) Adenosine <=> Inosine. Reaction R01560. No gene is listed for this step.
(5) Inosine <=> Hypoxanthine. Reaction R01863. No gene is listed for this step.
(6) Hypoxanthine <=> Xanthine. Hypoxanthine + NAD+ + H2O <=> Xanthine + NADH + H+ (R01768, EC 1.17.1.4). Catalysed by xanthine dehydrogenase/oxidase: F751_6411. Alternatively: Hypoxanthine + Oxygen + H2O <=> Xanthine + Hydrogen peroxide (R01769, EC 1.17.3.2). Catalysed by xanthine dehydrogenase/oxidase: F751_6411.
(7) Xanthine <=> Urate. Xanthine + NAD+ + H2O <=> Urate + NADH + H+ (R02103, EC 1.17.1.4). Catalysed by xanthine dehydrogenase/oxidase: F751_6411. Alternatively: Xanthine + H2O + Oxygen <=> Urate + Hydrogen peroxide (R02107, EC 1.17.3.2). Catalysed by xanthine dehydrogenase/oxidase: F751_6411.

[Reaction sequence 61 (genes listed for only part of it)]
(1) GTP <=> 2,5-Diamino-6-(5-phospho-D-ribosylamino)pyrimidin-4(3H)-one. GTP + 4 H2O <=> Formate + 2,5-Diamino-6-(5-phospho-D-ribosylamino)pyrimidin-4(3H)-one + 2 Orthophosphate (R00425, EC 3.5.4.25). Catalysed by 3,4-dihydroxy 2-butanone 4-phosphate synthase / GTP cyclohydrolase II: F751_5341.
(2) 2,5-Diamino-6-(5-phospho-D-ribosylamino)pyrimidin-4(3H)-one <=> 5-Amino-6-(5'-phosphoribosylamino)uracil. Reaction R03459. No gene is listed for this step.
(3) 5-Amino-6-(5'-phosphoribosylamino)uracil <=> 5-Amino-6-(5'-phospho-D-ribitylamino)uracil. Reaction R03458. No gene is listed for this step.
(4) 5-Amino-6-(5'-phospho-D-ribitylamino)uracil <=> 5-Amino-6-(1-D-ribitylamino)uracil. 5-Amino-6-(5'-phospho-D-ribitylamino)uracil + H2O <=> 5-Amino-6-(1-D-ribitylamino)uracil + Orthophosphate (R07280, EC 3.1.3.104). Catalysed by FMN hydrolase / 5-amino-6-(5-phospho-D-ribitylamino)uracil phosphatase: F751_0622; 5-amino-6-(5-phospho-D-ribitylamino)uracil phosphatase: F751_6627.
(5) New starting compound: D-Ribulose 5-phosphate <=> L-3,4-Dihydroxybutan-2-one 4-phosphate. D-Ribulose 5-phosphate <=> L-3,4-Dihydroxybutan-2-one 4-phosphate + Formate (R07281, EC 4.1.99.12). Catalysed by 3,4-dihydroxy 2-butanone 4-phosphate synthase / GTP cyclohydrolase II: F751_5341.
(6) 5-Amino-6-(1-D-ribitylamino)uracil + L-3,4-Dihydroxybutan-2-one 4-phosphate <=> 6,7-Dimethyl-8-(D-ribityl)lumazine. 5-Amino-6-(1-D-ribitylamino)uracil + L-3,4-Dihydroxybutan-2-one 4-phosphate <=> 6,7-Dimethyl-8-(D-ribityl)lumazine + 2 H2O + Orthophosphate (R04457, EC 2.5.1.78). Catalysed by 6,7-dimethyl-8-ribityllumazine synthase: F751_1327.
(7) 6,7-Dimethyl-8-(D-ribityl)lumazine <=> Riboflavin. Reaction R00066. No gene is listed for this step.
(8) Riboflavin <=> FMN. ATP + Riboflavin <=> ADP + FMN (R00549, EC 2.7.1.26). Catalysed by riboflavin kinase / FMN hydrolase: F751_1119.
(9) FMN <=> FAD. ATP + FMN <=> Diphosphate + FAD (R00161, EC 2.7.7.2). Catalysed by FAD synthetase: F751_5653; FAD synthetase: F751_2980.

[Reaction sequence 62 (genes listed for only part of it)]
(1) D-Glyceraldehyde 3-phosphate + Pyruvate <=> 1-Deoxy-D-xylulose 5-phosphate. Pyruvate + D-Glyceraldehyde 3-phosphate <=> 1-Deoxy-D-xylulose 5-phosphate + CO2 (R05636, EC 2.2.1.7). Catalysed by 1-deoxy-D-xylulose-5-phosphate synthase: F751_3770.
(2) 1-Deoxy-D-xylulose 5-phosphate <=> 2-C-Methyl-D-erythritol 4-phosphate. Reaction R05688. No gene is listed for this step.
(3) 2-C-Methyl-D-erythritol 4-phosphate <=> 4-(Cytidine 5'-diphospho)-2-C-methyl-D-erythritol. 2-C-Methyl-D-erythritol 4-phosphate + CTP <=> 4-(Cytidine 5'-diphospho)-2-C-methyl-D-erythritol + Diphosphate (R05633, EC 2.7.7.60). Catalysed by 2-C-methyl-D-erythritol 4-phosphate cytidylyltransferase: F751_6571.
(4) 4-(Cytidine 5'-diphospho)-2-C-methyl-D-erythritol <=> 2-Phospho-4-(cytidine 5'-diphospho)-2-C-methyl-D-erythritol. 4-(Cytidine 5'-diphospho)-2-C-methyl-D-erythritol + ATP <=> 2-Phospho-4-(cytidine 5'-diphospho)-2-C-methyl-D-erythritol + ADP (R05634, EC 2.7.1.148). Catalysed by 4-diphosphocytidyl-2-C-methyl-D-erythritol kinase: F751_5784.
(5) 2-Phospho-4-(cytidine 5'-diphospho)-2-C-methyl-D-erythritol <=> 2-C-Methyl-D-erythritol 2,4-cyclodiphosphate. 2-Phospho-4-(cytidine 5'-diphospho)-2-C-methyl-D-erythritol <=> 2-C-Methyl-D-erythritol 2,4-cyclodiphosphate + CMP (R05637, EC 4.6.1.12). Catalysed by 2-C-methyl-D-erythritol 2,4-cyclodiphosphate synthase: F751_4291.
(6) 2-C-Methyl-D-erythritol 2,4-cyclodiphosphate <=> 1-Hydroxy-2-methyl-2-butenyl 4-diphosphate. Reaction R08689 or R10859. No gene is listed for this step.
(7) 1-Hydroxy-2-methyl-2-butenyl 4-diphosphate <=> Isopentenyl diphosphate. 1-Hydroxy-2-methyl-2-butenyl 4-diphosphate + 2 Reduced ferredoxin + 2 H+ <=> Isopentenyl diphosphate + 2 Oxidized ferredoxin + H2O (R05884, EC 1.17.7.4). Catalysed by 4-hydroxy-3-methylbut-2-en-1-yl diphosphate reductase: F751_5177.
(8) Isopentenyl diphosphate <=> Dimethylallyl diphosphate (R01123, EC 5.3.3.2). Catalysed by isopentenyl-diphosphate Delta-isomerase: F751_2524.

[Reaction sequence 63 (genes listed for only part of it)]
(1) L-Glutamyl-tRNA(Glu) <=> (S)-4-Amino-5-oxopentanoate. Reaction R04109 (F751_5527), as in step 2 of reaction sequence 57.
(2) (S)-4-Amino-5-oxopentanoate <=> 5-Aminolevulinate. Reaction R02272 (F751_2870), as in step 3 of reaction sequence 57.
(3) 5-Aminolevulinate <=> Porphobilinogen. Reaction R00036. No gene is listed for this step.
(4) Porphobilinogen <=> Hydroxymethylbilane. Reaction R00084 (F751_6019), as in step 5 of reaction sequence 57.
(5) Hydroxymethylbilane <=> Uroporphyrinogen III. Reaction R03165. No gene is listed for this step.
(6) Uroporphyrinogen III <=> Coproporphyrinogen III. Reaction R03197 (F751_1397, F751_6135), as in step 7 of reaction sequence 57.
(7) Coproporphyrinogen III <=> Coproporphyrin III. Coproporphyrinogen III + 3 Oxygen <=> Coproporphyrin III + 3 Hydrogen peroxide (R04178, EC 1.3.3.15). Catalysed by protoporphyrinogen/coproporphyrinogen III oxidase: F751_6699.
(8) Coproporphyrin III <=> Fe-coproporphyrin III. Fe-coproporphyrin III + 2 H+ <=> Coproporphyrin III + Fe2+ (R11329, EC 4.99.1.9). Catalysed by protoporphyrin/coproporphyrin ferrochelatase: F751_5416.
(9) Fe-coproporphyrin III <=> Heme. Reaction R11522. No gene is listed for this step.

[Reaction sequence 64 (genes listed for only part of it)]
(1) Chorismate <=> Anthranilate. Chorismate + Ammonia <=> Anthranilate + Pyruvate + H2O (R00985, EC 4.1.3.27). Catalysed by anthranilate synthase component I: F751_2015; anthranilate synthase component II: F751_5209. Alternatively: Chorismate + L-Glutamine <=> Anthranilate + Pyruvate + L-Glutamate (R00986, EC 4.1.3.27). Catalysed by anthranilate synthase component I: F751_2015; anthranilate synthase component II: F751_5209.
(2) Anthranilate <=> N-(5-Phospho-D-ribosyl)anthranilate. N-(5-Phospho-D-ribosyl)anthranilate + Diphosphate <=> Anthranilate + 5-Phospho-alpha-D-ribose 1-diphosphate (R01073, EC 2.4.2.18). Catalysed by anthranilate phosphoribosyltransferase: F751_5887.
(3) N-(5-Phospho-D-ribosyl)anthranilate <=> 1-(2-Carboxyphenylamino)-1-deoxy-D-ribulose 5-phosphate. Reaction R03509. No gene is listed for this step.
(4) 1-(2-Carboxyphenylamino)-1-deoxy-D-ribulose 5-phosphate <=> Indoleglycerol phosphate. 1-(2-Carboxyphenylamino)-1-deoxy-D-ribulose 5-phosphate <=> Indoleglycerol phosphate + CO2 + H2O (R03508, EC 4.1.1.48). Catalysed by indole-3-glycerol phosphate synthase: F751_1192.
(5) Indoleglycerol phosphate <=> L-Tryptophan. L-Serine + Indoleglycerol phosphate <=> L-Tryptophan + D-Glyceraldehyde 3-phosphate + H2O (R02722, EC 4.2.1.20). Catalysed by tryptophan synthase alpha chain: F751_1638; tryptophan synthase beta chain: F751_3692.

[Reaction sequence 65 (genes listed for only part of it)]
(1) Propanoyl-CoA <=> Propenoyl-CoA. Propanoyl-CoA + Oxygen <=> Propenoyl-CoA + Hydrogen peroxide (R12356, EC 1.3.3.6). Catalysed by acyl-CoA oxidase: F751_2601, F751_4377, F751_5463, F751_5728, F751_6492.
(2) Propenoyl-CoA <=> 3-Hydroxypropionyl-CoA. Reaction R03045. No gene is listed for this step.
(3) 3-Hydroxypropionyl-CoA <=> 3-Hydroxypropanoate. 3-Hydroxypropanoate + CoA <=> 3-Hydroxypropionyl-CoA + H2O (R03158, EC 3.1.2.4). Catalysed by 3-hydroxyisobutyryl-CoA hydrolase: F751_6578.
(4) 3-Hydroxypropanoate <=> 3-Oxopropanoate. 3-Hydroxypropanoate + NAD+ <=> 3-Oxopropanoate + NADH + H+ (R01608, EC 1.1.1.59). Catalysed by 3-hydroxyisobutyrate/3-hydroxypropionate dehydrogenase: F751_4388.

The pathway described above: Metabolic pathways - Auxenochlorella protothecoides
KEGG pathway apro01100
